putrescine degradation I in an organism or community that the file does not name
Subsystem of 382_genome (pavan-kumar-s/community_modelling), a genome-scale metabolic model of an organism or community that the file does not name. It holds 5 reactions and 11 genes.

- 2 H+ + NADH + beta-Alanine ⇌ H2O + NAD + 3-Aminopropanal in the cytosol. 3-aminopropanal:NAD+ oxidoreductase (EC 1.2.1.19, 1.5.1.35), encoded by NODE_1_2304621_2303086 or NODE_1_3634426_3632957 or NODE_1_39930_41360 or NODE_1_1273566_1275023 or NODE_1_16390_17853 or NODE_1_124118_122715.
- 2-Oxoglutarate + Putrescine → L-Glutamate + 4-Aminobutanal in the cytosol. putrescine:2-oxoglutarate aminotransferase (EC 2.6.1.82), encoded by NODE_1_1771523_1772887 or NODE_1_318373_317156.
- H2O + NAD + 4-Aminobutanal → 2 H+ + NADH + GABA in the cytosol. 4-aminobutanal:NAD+ 1-oxidoreductase (EC 1.2.1.19, 1.5.1.35), encoded by NODE_1_2304621_2303086 or NODE_1_3634426_3632957 or NODE_1_39942_41363 or NODE_1_1273578_1275023 or NODE_1_16420_17856.
- 4-Aminobutanal ⇌ H2O + 1-Pyrroline in the cytosol. rxn05118 (EC 2.6.1.82), encoded by NODE_1_1771523_1772887 or NODE_1_318373_317156.
- 2 H2O + NAD + 1-Pyrroline → 2 H+ + NADH + GABA in the cytosol. 1-pyrroline dehydrogenase (EC 1.2.1.19, 1.5.1.35), encoded by NODE_1_39942_41363 or NODE_1_2304621_2303086 or NODE_1_3634426_3632957 or NODE_1_16420_17856 or NODE_1_1273578_1275023.